Medicago_truncatula_SEED_model (dengxiao01/model_contorl): Fatty acid biosynthesis
Organism: Medicago truncatula
25 reactions and 26 genes.
The model file names no subsystems; reactions are grouped by the subsystem or pathway that their identifiers have in BiGG, VMH, KEGG or MetaCyc, so a group may be only a fragment of its pathway.

1. Acetyl-CoA:carbon-dioxide ligase (ADP-forming) (rxn00533_c0), EC 6.4.1.2
   ATP + Acetyl-CoA + H2CO3 <=> ADP + Phosphate + H+ + Malonyl-CoA  (cytosol_0)
   Genes: (Medtr3g073860.1 or Medtr3g073820.1) or (Medtr3g073860.1 or Medtr3g073820.1) or (Medtr3g073860.1 or Medtr3g073820.1)

2. Acetyl-CoA:carbon-dioxide ligase (ADP-forming) (rxn00533_d0), EC 6.4.1.2
   ATP + Acetyl-CoA + H2CO3 <=> ADP + Phosphate + H+ + Malonyl-CoA  (stroma_0)
   Genes: (Medtr3g073860.1 or Medtr3g073820.1) or (Medtr3g073860.1 or Medtr3g073820.1) or (Medtr3g073860.1 or Medtr3g073820.1)

3. Malonyl CoA acyl carrier protein S malonyltransferase d0 (rxn05465_d0), EC 2.3.1.39, 2.3.1.85, 2.3.1.86
   H+ + Malonyl-CoA + ACP <=> CoA + Malonyl-acyl-carrierprotein-  (stroma_0)
   Genes: Medtr3g031380.1

4. Octanoyl acyl carrier protein malonyl acyl carrier protein C acyltransferase decarboxylating d0 (rxn05343_d0), EC 2.3.1.179, 2.3.1.180, 2.3.1.41
   Octanoyl-ACP + Malonyl-acyl-carrierprotein- => CO2 + 3-oxodecanoyl-acp + ACP  (stroma_0)
   Genes: Medtr8g099715.1 or Medtr8g099695.1 or Medtr1g103020.1 or Medtr4g096690.1

5. (3R)-3-Hydroxydecanoyl-[acyl-carrier-protein]:NADP+ oxidoreductase (rxn05338_d0), EC 1.1.1.100, 2.3.1.85, 2.3.1.86
   NADPH + H+ + 3-oxodecanoyl-acp => NADP + (R)-3-Hydroxydecanoyl-[acyl-carrier protein]  (stroma_0)
   Genes: Medtr3g085740.1

6. dodecanoyl acyl carrier protein malonyl acyl carrier protein C acyltransferase decarboxylating d0 (rxn05345_d0), EC 2.3.1.179, 2.3.1.180, 2.3.1.41
   Dodecanoyl-ACP + Malonyl-acyl-carrierprotein- => CO2 + 3-oxotetradecanoyl-acp + ACP  (stroma_0)
   Genes: Medtr8g099715.1 or Medtr8g099695.1 or Medtr1g103020.1 or Medtr4g096690.1

7. 3R 3 Hydroxytetradecanoyl acyl carrier protein NADP plus oxidoreductase d0 (rxn05342_d0), EC 1.1.1.100, 2.3.1.85, 2.3.1.86
   NADP + HMA <=> NADPH + 3-oxotetradecanoyl-acp  (stroma_0)
   Genes: Medtr3g085740.1

8. butyryl acyl carrier protein malonyl acyl carrier protein C acyltransferase decarboxylating d0 (rxn05346_d0), EC 2.3.1.179, 2.3.1.180, 2.3.1.41
   Butyryl-ACP + Malonyl-acyl-carrierprotein- => CO2 + 3-Oxohexanoyl-[acp] + ACP  (stroma_0)
   Genes: Medtr8g099715.1 or Medtr8g099695.1 or Medtr1g103020.1 or Medtr4g096690.1

9. (3R)-3-Hydroxyhexanoyl-[acyl-carrier-protein]:NADP+ oxidoreductase (rxn05337_d0), EC 1.1.1.100, 2.3.1.85, 2.3.1.86
   NADP + D-3-Hydroxyhexanoyl-[acp] <=> NADPH + 3-Oxohexanoyl-[acp]  (stroma_0)
   Genes: Medtr3g085740.1

10. Decanoyl acyl carrier protein malonyl acyl carrier protein C acyltransferase decarboxylating d0 (rxn05348_d0), EC 2.3.1.179, 2.3.1.180, 2.3.1.41
   Decanoyl-ACP + Malonyl-acyl-carrierprotein- => CO2 + 3-oxododecanoyl-acp + ACP  (stroma_0)
   Genes: Medtr8g099715.1 or Medtr8g099695.1 or Medtr1g103020.1 or Medtr4g096690.1

11. (3R)-3-Hydroxydodecanoyl-[acyl-carrier-protein]:NADP+ oxidoreductase (rxn05340_d0), EC 1.1.1.100, 2.3.1.85, 2.3.1.86
   NADP + D-3-Hydroxydodecanoyl-[acp] <=> NADPH + 3-oxododecanoyl-acp  (stroma_0)
   Genes: Medtr3g085740.1

12. hexanoyl acyl carrier protein malonyl acyl carrier protein C acyltransferase decarboxylating d0 (rxn05350_d0), EC 2.3.1.179, 2.3.1.180, 2.3.1.41
   H+ + Hexanoyl-ACP + Malonyl-acyl-carrierprotein- => CO2 + 3-oxooctanoyl-acp + ACP  (stroma_0)
   Genes: Medtr8g099715.1 or Medtr8g099695.1 or Medtr1g103020.1 or Medtr4g096690.1

13. FabH_d0 (rxn08766_d0), EC 2.3.1.180
   Acetyl-CoA + Malonyl-acyl-carrierprotein- => CoA + CO2 + Acetoacetyl-ACP  (stroma_0)
   Genes: Medtr4g007180.1 or Medtr2g105100.1

14. Palmitate:CoA ligase (AMP-forming) (rxn00947_d0), EC 6.2.1.3
   ATP + CoA + Palmitate => PPi + AMP + H+ + Palmitoyl-CoA  (stroma_0)
   Genes: Medtr5g009360.1 or Medtr5g009350.1 or Medtr4g068670.1 or Medtr3g087980.1 or Medtr1g030290.1 or Medtr1g104810.1 or Medtr1g086600.1 or Medtr1g034360.1 or Medtr8g099420.1 or Medtr7g109830.1 or Medtr3g082660.1

15. Palmitate:CoA ligase (AMP-forming) (rxn00947_r0), EC 6.2.1.3
   ATP + CoA + Palmitate => PPi + AMP + H+ + Palmitoyl-CoA  (endoplasmic_Reticulum_0)
   Genes: Medtr5g009360.1 or Medtr5g009350.1 or Medtr4g068670.1 or Medtr3g087980.1 or Medtr1g030290.1 or Medtr1g104810.1 or Medtr1g086600.1 or Medtr1g034360.1 or Medtr8g099420.1 or Medtr7g109830.1 or Medtr3g082660.1

16. Palmitate:CoA ligase (AMP-forming) (rxn00947_x0), EC 6.2.1.3
   ATP + CoA + Palmitate => PPi + AMP + H+ + Palmitoyl-CoA  (peroxisome_0)
   Genes: Medtr5g009360.1 or Medtr5g009350.1 or Medtr4g068670.1 or Medtr3g087980.1 or Medtr1g030290.1 or Medtr1g104810.1 or Medtr1g086600.1 or Medtr1g034360.1 or Medtr8g099420.1 or Medtr7g109830.1 or Medtr3g082660.1

17. Octanoyl acyl carrier protein malonyl CoA C acyltransferasedecarboxylating oxoacyl and enoyl reducing d0 (rxn05325_d0), EC 1.3.1.9, 2.3.1.86
   NADH + H+ + (2E)-Octenoyl-[acp] => NAD + Octanoyl-ACP  (stroma_0)
   Genes: Medtr7g053290.1 or Medtr4g074950.1

18. (3R)-3-Hydroxybutanoyl-[acyl-carrier-protein] hydro-lyase (rxn05330_d0), EC 2.3.1.85, 2.3.1.86, 4.2.1.58
   D-3-Hydroxyhexanoyl-[acp] <=> H2O + (2E)-Hexenoyl-[acp]  (stroma_0)
   Genes: Medtr4g094265.1 or Medtr2g008620.1

19. Hexanoyl acyl carrier protein malonyl CoA C acyltransferasedecarboxylating oxoacyl and enoyl reducing d0 (rxn05326_d0), EC 1.3.1.9, 2.3.1.86
   NADH + H+ + (2E)-Hexenoyl-[acp] => NAD + Hexanoyl-ACP  (stroma_0)
   Genes: Medtr7g053290.1 or Medtr4g074950.1

20. (3R)-3-Hydroxybutanoyl-[acyl-carrier-protein] hydro-lyase (rxn05331_d0), EC 2.3.1.85, 2.3.1.86, 4.2.1.58
   D-3-Hydroxydodecanoyl-[acp] <=> H2O + (2E)-Dodecenoyl-[acp]  (stroma_0)
   Genes: Medtr4g094265.1 or Medtr2g008620.1

21. Dodecanoyl acyl carrier protein malonyl CoA C acyltransferasedecarboxylating oxoacyl and enoyl reducing d0 (rxn05324_d0), EC 1.3.1.9, 2.3.1.86
   NADH + 2 H+ + (2E)-Dodecenoyl-[acp] => NAD + Dodecanoyl-ACP  (stroma_0)
   Genes: Medtr7g053290.1 or Medtr4g074950.1

22. Dodecanoyl-[acyl-carrier-protein] hydrolase (rxn06556_d0), EC 3.1.2.14, 3.1.2.21
   H2O + Dodecanoyl-ACP => H+ + ddca + ACP  (stroma_0)
   Genes: unknown gene

23. (3R)-3-Hydroxypalmitoyl-[acyl-carrier-protein] hydro-lyase (rxn05335_d0), EC 2.3.1.85, 2.3.1.86, 4.2.1.59
   HMA <=> H2O + (2E)-Tetradecenoyl-[acp]  (stroma_0)
   Genes: Medtr4g094265.1 or Medtr2g008620.1

24. rxn07579 (rxn07579_d0), EC 1.3.1.-, 1.3.1.9
   NADH + H+ + (2E)-Octadecenoyl-[acp] => NAD + Stearoyl-[acyl-carrier protein]  (stroma_0)
   Genes: Medtr7g053290.1 or Medtr4g074950.1

25. rxn11700 (rxn11700_d0), EC 3.1.2.14
   H2O + Stearoyl-[acyl-carrier protein] => H+ + ocdca + ACP  (stroma_0)
   Genes: Medtr4g112970.1